Drug metabolism - other enzymes in [Clostridium] sp. CAG:590 (metagenomic species pangenome msp_0499)
Subsystem of Gut microbiome atlas model msp_0499, a genome-scale metabolic model of [Clostridium] sp. CAG:590 (metagenomic species pangenome msp_0499). It holds 9 reactions.
The model file names no subsystems; reactions are grouped by the subsystem or pathway that their identifiers have in BiGG, VMH, KEGG or MetaCyc, so a group may be only a fragment of its pathway.

1. 5'-deoxy-5-fluorocytidine aminohydrolase (rxn11749), EC 3.5.4.5
   NH3 + Doxifluridine -> H2O + H+ + 5'-Deoxy-5-fluorocytidine  (cytosol)

2. 5,6-dihydro-5-fluorouracil amidohydrolase (rxn11755), EC 3.5.2.2
   H2O + 5-Fluorodihydrouracil -> H+ + 2-Fluoro-3-ureidopropionic acid  (cytosol)

3. 5-fluorouridine monophosphate:diphosphate (rxn11759), EC 2.4.2.10
   PRPP + 5-FU -> PPi + 5-Fluorouridine monophosphate  (cytosol)

4. ATP:5-fluorouridine 5'-phosphotransferase (rxn11760), EC 2.7.1.48
   ATP + 5-Fluorouridine <-> ADP + 5-Fluorouridine monophosphate  (cytosol)

5. 6-thioinosine 5'-monophosphate:diphosphate (rxn11765), EC 2.4.2.8
   PRPP + Mercaptopurine <-> PPi + 6-Thioinosine 5'-monophosphate  (cytosol)

6. 6-thioinosine 5'-monophosphate:NAD+ oxidoreductase (rxn11768), EC 1.1.1.205
   H2O + NAD + 6-Thioinosine 5'-monophosphate <-> NADH + H+ + 6-Thioxanthine 5'-monophosphate  (cytosol)

7. 6-methylthiopurine 5'-monophosphate ribonucleotide:diphosphate (rxn11766), EC 2.4.2.8
   PRPP + 6-Methylmercaptopurine -> PPi + 6-Methylthioinosine-5'-monophosphate  (cytosol)

8. 6-thioguanosine monophosphate:diphosphate (rxn11773), EC 2.4.2.8
   PRPP + Thioguanine <-> PPi + 6-Thioguanosine monophosphate  (cytosol)

9. 6-thioxanthine 5'-monophosphate:L-glutamine amido-ligase (rxn11772), EC 6.3.5.2
   PPi + AMP + L-Glutamate + H+ + 6-Thioguanosine monophosphate -> H2O + ATP + L-Glutamine + 6-Thioxanthine 5'-monophosphate  (cytosol)